Nicotinate and nicotinamide metabolism in Fusobacterium nucleatum subsp. nucleatum
Subsystem of 76856.6 (emmamglass/Bacterial_Pathogens_GENRE_Database), a genome-scale metabolic model of Fusobacterium nucleatum subsp. nucleatum. It holds 13 reactions and 13 genes.
The model file names no subsystems; reactions are grouped by the subsystem or pathway that their identifiers have in BiGG, VMH, KEGG or MetaCyc, so a group may be only a fragment of its pathway.
Gene identifiers with a prefix, such as smf:Smon_0517, appear to be sequence matches in KEGG and can belong to other species.

reaction | equation | compartment | EC | gene rule | PMID
ATP:N-ribosylnicotinamide 5'-phosphotransferase | N-Ribosylnicotinamide + ATP ⇌ ADP + H+ + Nicotinamide ribonucleotide | cytosol | 2.7.1.22 | smf:Smon_0517 | -
Atp:Nicotinamide-Nucleotide Adenylyltransferase, Nucleus | Nicotinamide ribonucleotide + ATP ⇌ NAD + PPi | cytosol | 2.7.7.1, 2.7.7.18 | fnu:FN1132 or smf:Smon_0517 or clt:CM240_1495 | -
Nicotinamide-D-ribonucleotide amidohydrolase | H2O + Nicotinamide ribonucleotide ⇌ NH3 + Nicotinate ribonucleotide | cytosol | 3.5.1.42 | fnu:FN1929 | -
Atp:Nicotinamide-Nucleotide Adenylyltransferase, Nucleus | Nicotinate ribonucleotide + ATP → Deamido-NAD + PPi | cytosol | 2.7.7.1, 2.7.7.18 | fnu:FN1132 or smf:Smon_0517 or clt:CM240_1495 | -
Deamino-NAD+ nucleotidohydrolase | H2O + Deamido-NAD ⇌ AMP + 2 H+ + Nicotinate ribonucleotide | cytosol | 3.6.1.22, 3.6.1.9 | carg:RSJ17_01030 | -
Nicotinate Phosphoribosyltransferase | PPi + Nicotinate ribonucleotide ⇌ Niacin + PRPP | cytosol | 2.4.2.11 | aaxa:NCTC10138_01451 or fnu:FN0348 | -
Nicotinate D-ribonucleoside:orthophosphate ribosyltransferase | Nicotinate D-ribonucleoside + Phosphate ⇌ H+ + Niacin + Ribose 1-phosphate | cytosol | 2.4.2.1 | fnu:FN0435 or apv:Apar_0977 | -
N-Ribosylnicotinamide:orthophosphate ribosyltransferase | Phosphate + N-Ribosylnicotinamide ⇌ Nicotinamide + H+ + Ribose 1-phosphate | cytosol | 2.4.2.1 | fnu:FN0435 or apv:Apar_0977 | -
Nad(+) Synthetase | ATP + NH3 + Deamido-NAD → NAD + PPi + AMP + 2 H+ | cytosol | 6.3.1.5, 6.3.5.1 | fnu:FN1202 | -
NAD diphosphatase | H2O + NAD → AMP + 2 H+ + Nicotinamide ribonucleotide | cytosol | 3.6.1.22, 3.6.1.9 | carg:RSJ17_01030 | -
L-Aspartate Oxidase | O2 + L-Aspartate → H2O2 + Iminoaspartate | cytosol | 1.4.3.16 | fnu:FN0009 | -
Quinolinate Synthase | Iminoaspartate + Glycerone-phosphate → 2 H2O + Phosphate + H+ + Quinolinate | cytosol | 2.5.1.72 | fnu:FN0008 | -
Rxnbwi-19.X | ATP + NAD ⇌ NADP + ADP + H+ | cytosol | 2.7.1.23 | fnu:FN0267 | -